A KEGG organism pathway
Organism: Pseudoalteromonas luteoviolacea (Prokaryotes > Bacteria > other Gammaproteobacteria > Pseudoalteromonas) (part 3 of 8)
Derived from the reference map by orthology, which does not show that the pathway is active here.

## Reaction sequence 17
7. 2-Methoxy-6-all-trans-polyprenyl-1,4-benzoquinol <=> 5-Methoxy-2-methyl-3-(all-trans-polyprenyl)benzene-1,4-diol. S-Adenosyl-L-methionine + 2-Methoxy-6-all-trans-polyprenyl-1,4-benzoquinol <=> S-Adenosyl-L-homocysteine + 5-Methoxy-2-methyl-3-(all-trans-polyprenyl)benzene-1,4-diol (R09737, EC 2.1.1.201). Catalysed by demethylmenaquinone methyltransferase / 2-methoxy-6-polyprenyl-1,4-benzoquinol methylase: ubiE (S4054249_00515).
8. 5-Methoxy-2-methyl-3-(all-trans-polyprenyl)benzene-1,4-diol <=> 3-Demethylubiquinol. 5-Methoxy-2-methyl-3-(all-trans-polyprenyl)benzene-1,4-diol + Reduced acceptor + Oxygen <=> 3-Demethylubiquinol + Acceptor + H2O (R12067, EC 1.14.99.60). Catalysed by 3-demethoxyubiquinol 3-hydroxylase: S4054249_17805; 3-demethoxyubiquinol 3-hydroxylase: S4054249_21165.
9. 3-Demethylubiquinol <=> Ubiquinol. S-Adenosyl-L-methionine + 3-Demethylubiquinol <=> S-Adenosyl-L-homocysteine + Ubiquinol (R12657, EC 2.1.1.64). Catalysed by 2-polyprenyl-6-hydroxyphenyl methylase / 3-demethylubiquinone-9 3-methyltransferase: S4054249_09480.

## Reaction sequence 18
1. Oxaloacetate + Propanoyl-CoA <=> 2-Methylcitrate. 2-Methylcitrate + CoA <=> Propanoyl-CoA + Oxaloacetate + H2O (R00931, EC 2.3.3.5). Catalysed by 2-methylcitrate synthase: S4054249_24630.
2. 2-Methylcitrate <=> 2-Methyl-trans-aconitate. 2-Methylcitrate <=> 2-Methyl-trans-aconitate + H2O (R11263, EC 4.2.1.117). Catalysed by 2-methylcitrate dehydratase (2-methyl-trans-aconitate forming): S4054249_24635.
3. 2-Methyl-trans-aconitate <=> (Z)-But-2-ene-1,2,3-tricarboxylate (R11264, EC 5.3.3.-). Catalysed by 2-methylaconitate isomerase: S4054249_24640.
* Alternative to steps 2-3: 2-Methylcitrate <=> (Z)-But-2-ene-1,2,3-tricarboxylate. 2-Methylcitrate <=> (Z)-But-2-ene-1,2,3-tricarboxylate + H2O (R04424, EC 4.2.1.79). Catalysed by 2-methylcitrate dehydratase: prpD (S4054249_08165).
4. (Z)-But-2-ene-1,2,3-tricarboxylate <=> (2S,3R)-3-Hydroxybutane-1,2,3-tricarboxylate. (2S,3R)-3-Hydroxybutane-1,2,3-tricarboxylate <=> (Z)-But-2-ene-1,2,3-tricarboxylate + H2O (R04425, EC 4.2.1.99). Catalysed by aconitate hydratase 2 / 2-methylisocitrate dehydratase: S4054249_01040, S4054249_14330.
5. (2S,3R)-3-Hydroxybutane-1,2,3-tricarboxylate <=> Succinate. (2S,3R)-3-Hydroxybutane-1,2,3-tricarboxylate <=> Pyruvate + Succinate (R00409, EC 4.1.3.30). Catalysed by isocitrate/methylisocitrate lyase: S4054249_23225; methylisocitrate lyase: prpB (S4054249_24625).
6. Succinate <=> Fumarate. Reaction R02164 (sdhA, sdhB, S4054249_02865, S4054249_12100, S4054249_02870, sdhD), as in step 8 of reaction sequence 4.
7. Fumarate <=> (S)-Malate. Reaction R01082 (S4054249_14980, aspA), as in step 9 of reaction sequence 4.
8. (S)-Malate <=> Oxaloacetate. Reaction R00342 (S4054249_04865), as in step 10 of reaction sequence 4.

## Reaction sequence 19
1. ADP <=> dADP. dADP + Thioredoxin disulfide + H2O <=> Thioredoxin + ADP (R02017, EC 1.17.4.1). Catalysed by ribonucleoside-diphosphate reductase alpha chain: S4054249_09470; ribonucleoside-diphosphate reductase beta chain: S4054249_10750.
2. dADP <=> dATP. ATP + dADP <=> ADP + dATP (R01137, EC 2.7.4.6). Catalysed by nucleoside-diphosphate kinase: S4054249_03985.
3. New starting compound: GDP <=> dGDP. dGDP + Thioredoxin disulfide + H2O <=> GDP + Thioredoxin (R02019, EC 1.17.4.1). Catalysed by ribonucleoside-diphosphate reductase alpha chain: S4054249_09470; ribonucleoside-diphosphate reductase beta chain: S4054249_10750.
4. dGDP <=> dGTP. ATP + dGDP <=> ADP + dGTP (R01857, EC 2.7.4.6). Catalysed by nucleoside-diphosphate kinase: S4054249_03985.
5. New starting compound: CDP <=> dCDP. dCDP + Thioredoxin disulfide + H2O <=> Thioredoxin + CDP (R02024, EC 1.17.4.1). Catalysed by ribonucleoside-diphosphate reductase alpha chain: S4054249_09470; ribonucleoside-diphosphate reductase beta chain: S4054249_10750.
6. dCDP <=> dCTP. ATP + dCDP <=> ADP + dCTP (R02326, EC 2.7.4.6). Catalysed by nucleoside-diphosphate kinase: S4054249_03985.
7. New starting compound: UDP <=> dUDP. dUDP + Thioredoxin disulfide + H2O <=> Thioredoxin + UDP (R02018, EC 1.17.4.1). Catalysed by ribonucleoside-diphosphate reductase alpha chain: S4054249_09470; ribonucleoside-diphosphate reductase beta chain: S4054249_10750.
8. dUDP <=> dUTP. ATP + dUDP <=> ADP + dUTP (R02331, EC 2.7.4.6). Catalysed by nucleoside-diphosphate kinase: S4054249_03985.

## Reaction sequence 20
1. Oxaloacetate <=> Phosphoenolpyruvate. ATP + Oxaloacetate <=> ADP + Phosphoenolpyruvate + CO2 (R00341, EC 4.1.1.49). Catalysed by phosphoenolpyruvate carboxykinase (ATP): S4054249_02050.
2. Phosphoenolpyruvate <=> 2-Phospho-D-glycerate. Reaction R00658 (eno), as in step 9 of reaction sequence 10.
3. 2-Phospho-D-glycerate <=> 3-Phospho-D-glycerate. Reaction R01518 (S4054249_03675), as in step 8 of reaction sequence 10.
4. 3-Phospho-D-glycerate <=> 3-Phospho-D-glyceroyl phosphate. Reaction R01512 (S4054249_03580), as in step 7 of reaction sequence 10.
5. 3-Phospho-D-glyceroyl phosphate <=> D-Glyceraldehyde 3-phosphate. Reaction R01061 (gapA, S4054249_14360), as in step 6 of reaction sequence 10.
6. D-Glyceraldehyde 3-phosphate <=> Glycerone phosphate. Reaction R01015 (S4054249_15445), as in step 5 of reaction sequence 10.
7. Glycerone phosphate + D-Glyceraldehyde 3-phosphate <=> D-Fructose 1,6-bisphosphate. Reaction R01068 (S4054249_03585), as in step 4 of reaction sequence 10.
8. D-Fructose 1,6-bisphosphate <=> D-Fructose 6-phosphate. D-Fructose 1,6-bisphosphate + H2O <=> D-Fructose 6-phosphate + Orthophosphate (R00762, EC 3.1.3.11). Catalysed by fructose-1,6-bisphosphatase I: S4054249_02295.

## Reaction sequence 21
1. L-Glutamyl-tRNA(Glu) <=> (S)-4-Amino-5-oxopentanoate. Reaction R04109 (hemA), as in step 2 of reaction sequence 8.
2. (S)-4-Amino-5-oxopentanoate <=> 5-Aminolevulinate. Reaction R02272 (S4054249_04920), as in step 3 of reaction sequence 8.
3. 5-Aminolevulinate <=> Porphobilinogen. Reaction R00036 (S4054249_00470), as in step 4 of reaction sequence 8.
4. Porphobilinogen <=> Hydroxymethylbilane. Reaction R00084 (S4054249_20140), as in step 5 of reaction sequence 8.
5. Hydroxymethylbilane <=> Uroporphyrinogen III. Reaction R03165 (S4054249_20135), as in step 6 of reaction sequence 8.
6. Uroporphyrinogen III <=> Precorrin 2. 2 S-Adenosyl-L-methionine + Uroporphyrinogen III <=> 2 S-Adenosyl-L-homocysteine + Precorrin 2 (R03194, EC 2.1.1.107). Catalysed by uroporphyrin-III C-methyltransferase / precorrin-2 dehydrogenase / sirohydrochlorin ferrochelatase: cysG (S4054249_19610); uroporphyrinogen III methyltransferase / synthase: S4054249_20135.
7. Precorrin 2 <=> Sirohydrochlorin. Precorrin 2 + NAD+ <=> Sirohydrochlorin + NADH + H+ (R03947, EC 1.3.1.76). Catalysed by uroporphyrin-III C-methyltransferase / precorrin-2 dehydrogenase / sirohydrochlorin ferrochelatase: cysG.
8. Sirohydrochlorin <=> Siroheme. Siroheme + 2 H+ <=> Fe2+ + Sirohydrochlorin (R02864, EC 4.99.1.4). Catalysed by uroporphyrin-III C-methyltransferase / precorrin-2 dehydrogenase / sirohydrochlorin ferrochelatase: cysG.

## Reaction sequence 22
1. Phosphoenolpyruvate + D-Erythrose 4-phosphate <=> 2-Dehydro-3-deoxy-D-arabino-heptonate 7-phosphate. Phosphoenolpyruvate + D-Erythrose 4-phosphate + H2O <=> 2-Dehydro-3-deoxy-D-arabino-heptonate 7-phosphate + Orthophosphate (R01826, EC 2.5.1.54). Catalysed by 3-deoxy-7-phosphoheptulonate synthase: S4054249_23170.
2. 2-Dehydro-3-deoxy-D-arabino-heptonate 7-phosphate <=> 3-Dehydroquinate. 2-Dehydro-3-deoxy-D-arabino-heptonate 7-phosphate <=> 3-Dehydroquinate + Orthophosphate (R03083, EC 4.2.3.4). Catalysed by 3-dehydroquinate synthase: S4054249_01380.
3. 3-Dehydroquinate <=> 3-Dehydroshikimate. 3-Dehydroquinate <=> 3-Dehydroshikimate + H2O (R03084, EC 4.2.1.10). Catalysed by 3-dehydroquinate dehydratase II: S4054249_01835.
4. 3-Dehydroshikimate <=> Shikimate. Shikimate + NADP+ <=> 3-Dehydroshikimate + NADPH + H+ (R02413, EC 1.1.1.25). Catalysed by shikimate dehydrogenase: S4054249_00140.
5. Shikimate <=> Shikimate 3-phosphate. ATP + Shikimate <=> ADP + Shikimate 3-phosphate (R02412, EC 2.7.1.71). Catalysed by shikimate kinase: aroK (S4054249_01375).
6. Shikimate 3-phosphate <=> 5-O-(1-Carboxyvinyl)-3-phosphoshikimate. Phosphoenolpyruvate + Shikimate 3-phosphate <=> Orthophosphate + 5-O-(1-Carboxyvinyl)-3-phosphoshikimate (R03460, EC 2.5.1.19). Catalysed by 3-phosphoshikimate 1-carboxyvinyltransferase: S4054249_09495.
7. 5-O-(1-Carboxyvinyl)-3-phosphoshikimate <=> Chorismate. 5-O-(1-Carboxyvinyl)-3-phosphoshikimate <=> Chorismate + Orthophosphate (R01714, EC 4.2.3.5). Catalysed by chorismate synthase: S4054249_15730.

## Reaction sequence 23
1. D-Erythrose 4-phosphate <=> 4-Phospho-D-erythronate. D-Erythrose 4-phosphate + NAD+ + H2O <=> 4-Phospho-D-erythronate + NADH + H+ (R01825, EC 1.2.1.72). Catalysed by D-erythrose 4-phosphate dehydrogenase: gapA (S4054249_03575).
2. 4-Phospho-D-erythronate <=> 2-Oxo-3-hydroxy-4-phosphobutanoate. 4-Phospho-D-erythronate + NAD+ <=> 2-Oxo-3-hydroxy-4-phosphobutanoate + NADH + H+ (R04210, EC 1.1.1.290). Catalysed by erythronate-4-phosphate dehydrogenase: S4054249_17105.
3. 2-Oxo-3-hydroxy-4-phosphobutanoate <=> O-Phospho-4-hydroxy-L-threonine. O-Phospho-4-hydroxy-L-threonine + 2-Oxoglutarate <=> 2-Oxo-3-hydroxy-4-phosphobutanoate + L-Glutamate (R05085, EC 2.6.1.52). Catalysed by phosphoserine aminotransferase: S4054249_09490.
4. O-Phospho-4-hydroxy-L-threonine <=> 2-Amino-3-oxo-4-phosphonooxybutyrate. O-Phospho-4-hydroxy-L-threonine + NAD+ <=> 2-Amino-3-oxo-4-phosphonooxybutyrate + NADH + H+ (R05681, EC 1.1.1.262). Catalysed by 4-hydroxythreonine-4-phosphate dehydrogenase: S4054249_05735.
5. 2-Amino-3-oxo-4-phosphonooxybutyrate <=> 3-Amino-2-oxopropyl phosphate. 2-Amino-3-oxo-4-phosphonooxybutyrate <=> 3-Amino-2-oxopropyl phosphate + CO2 (R07406, EC 1.1.1.262). Catalysed by 4-hydroxythreonine-4-phosphate dehydrogenase: S4054249_05735.
6. 3-Amino-2-oxopropyl phosphate <=> Pyridoxine phosphate. 3-Amino-2-oxopropyl phosphate + 1-Deoxy-D-xylulose 5-phosphate <=> Pyridoxine phosphate + Orthophosphate + 2 H2O (R05838, EC 2.6.99.2). Catalysed by pyridoxine 5-phosphate synthase: S4054249_15615.
7. Pyridoxine phosphate <=> Pyridoxal phosphate. Pyridoxine phosphate + Oxygen <=> Hydrogen peroxide + Pyridoxal phosphate (R00278, EC 1.4.3.5). Catalysed by pyridoxamine 5'-phosphate oxidase: S4054249_02395, S4054249_12940.

## Reaction sequence 24
1. D-Fructose 6-phosphate <=> D-Glucosamine 6-phosphate. L-Glutamine + D-Fructose 6-phosphate <=> L-Glutamate + D-Glucosamine 6-phosphate (R00768, EC 2.6.1.16). Catalysed by glutamine---fructose-6-phosphate transaminase (isomerizing): S4054249_18540, S4054249_20545.
2. D-Glucosamine 6-phosphate <=> alpha-D-Glucosamine 1-phosphate. alpha-D-Glucosamine 1-phosphate <=> D-Glucosamine 6-phosphate (R02060, EC 5.4.2.10). Catalysed by phosphoglucosamine mutase: glmM (S4054249_15450).
3. alpha-D-Glucosamine 1-phosphate <=> N-Acetyl-alpha-D-glucosamine 1-phosphate. Acetyl-CoA + alpha-D-Glucosamine 1-phosphate <=> CoA + N-Acetyl-alpha-D-glucosamine 1-phosphate (R05332, EC 2.3.1.157). Catalysed by bifunctional UDP-N-acetylglucosamine pyrophosphorylase / glucosamine-1-phosphate N-acetyltransferase: glmU (S4054249_20645).
4. N-Acetyl-alpha-D-glucosamine 1-phosphate <=> UDP-N-acetyl-alpha-D-glucosamine. UTP + N-Acetyl-alpha-D-glucosamine 1-phosphate <=> Diphosphate + UDP-N-acetyl-alpha-D-glucosamine (R00416, EC 2.7.7.23). Catalysed by bifunctional UDP-N-acetylglucosamine pyrophosphorylase / glucosamine-1-phosphate N-acetyltransferase: glmU.
5. UDP-N-acetyl-alpha-D-glucosamine <=> UDP-N-acetyl-3-(1-carboxyvinyl)-D-glucosamine. Phosphoenolpyruvate + UDP-N-acetyl-alpha-D-glucosamine <=> UDP-N-acetyl-3-(1-carboxyvinyl)-D-glucosamine + Orthophosphate (R00660, EC 2.5.1.7). Catalysed by UDP-N-acetylglucosamine 1-carboxyvinyltransferase: S4054249_18995.
6. UDP-N-acetyl-3-(1-carboxyvinyl)-D-glucosamine <=> UDP-N-acetylmuramate. UDP-N-acetylmuramate + NAD+ <=> UDP-N-acetyl-3-(1-carboxyvinyl)-D-glucosamine + NADH + H+ (R03191, EC 1.3.1.98). Catalysed by UDP-N-acetylmuramate dehydrogenase: S4054249_00610. Alternatively: UDP-N-acetylmuramate + NADP+ <=> UDP-N-acetyl-3-(1-carboxyvinyl)-D-glucosamine + NADPH + H+ (R03192, EC 1.3.1.98). Catalysed by UDP-N-acetylmuramate dehydrogenase: S4054249_00610.

## Reaction sequence 25
1. Chorismate <=> Anthranilate. Chorismate + Ammonia <=> Anthranilate + Pyruvate + H2O (R00985, EC 4.1.3.27). Catalysed by anthranilate synthase component I: S4054249_14225; anthranilate synthase component II: S4054249_01560, S4054249_14230. Alternatively: Chorismate + L-Glutamine <=> Anthranilate + Pyruvate + L-Glutamate (R00986, EC 4.1.3.27). Catalysed by anthranilate synthase component I: S4054249_14225; anthranilate synthase component II: S4054249_01560, S4054249_14230.
2. Anthranilate <=> N-(5-Phospho-D-ribosyl)anthranilate. N-(5-Phospho-D-ribosyl)anthranilate + Diphosphate <=> Anthranilate + 5-Phospho-alpha-D-ribose 1-diphosphate (R01073, EC 2.4.2.18). Catalysed by anthranilate phosphoribosyltransferase: S4054249_14235.
3. N-(5-Phospho-D-ribosyl)anthranilate <=> 1-(2-Carboxyphenylamino)-1-deoxy-D-ribulose 5-phosphate (R03509, EC 5.3.1.24). Catalysed by indole-3-glycerol phosphate synthase / phosphoribosylanthranilate isomerase: S4054249_14240.
4. 1-(2-Carboxyphenylamino)-1-deoxy-D-ribulose 5-phosphate <=> Indoleglycerol phosphate. 1-(2-Carboxyphenylamino)-1-deoxy-D-ribulose 5-phosphate <=> Indoleglycerol phosphate + CO2 + H2O (R03508, EC 4.1.1.48). Catalysed by indole-3-glycerol phosphate synthase / phosphoribosylanthranilate isomerase: S4054249_14240.
5. Indoleglycerol phosphate <=> L-Tryptophan. L-Serine + Indoleglycerol phosphate <=> L-Tryptophan + D-Glyceraldehyde 3-phosphate + H2O (R02722, EC 4.2.1.20). Catalysed by tryptophan synthase alpha chain: S4054249_14250; tryptophan synthase beta chain: S4054249_14245.

## Reaction sequence 26
1. Acetyl-CoA + Oxaloacetate <=> Citrate. Reaction R00351 (gltA, S4054249_24630), as in step 1 of reaction sequence 4.
2. Citrate <=> cis-Aconitate. Reaction R01325 (S4054249_01040, S4054249_14330), as in step 2 of reaction sequence 4.
3. cis-Aconitate <=> Isocitrate. Reaction R01900 (S4054249_01040, S4054249_14330), as in step 2 of reaction sequence 4.
4. Isocitrate <=> Glyoxylate. Isocitrate <=> Succinate + Glyoxylate (R00479, EC 4.1.3.1). Catalysed by isocitrate/methylisocitrate lyase: S4054249_23225.
5. Acetyl-CoA + Glyoxylate <=> (S)-Malate. (S)-Malate + CoA <=> Acetyl-CoA + H2O + Glyoxylate (R00472, EC 2.3.3.9). Catalysed by malate synthase: S4054249_23230.
6. (S)-Malate <=> Oxaloacetate. Reaction R00342 (S4054249_04865), as in step 10 of reaction sequence 4.

## Reaction sequence 27
1. L-Glutamate <=> N-Acetyl-L-glutamate. Acetyl-CoA + L-Glutamate <=> CoA + N-Acetyl-L-glutamate (R00259, EC 2.3.1.1). Catalysed by amino-acid N-acetyltransferase: S4054249_02840.
2. N-Acetyl-L-glutamate <=> N-Acetyl-L-glutamate 5-phosphate. ATP + N-Acetyl-L-glutamate <=> ADP + N-Acetyl-L-glutamate 5-phosphate (R02649, EC 2.7.2.8). Catalysed by acetylglutamate kinase: S4054249_18395.
3. N-Acetyl-L-glutamate 5-phosphate <=> N-Acetyl-L-glutamate 5-semialdehyde. N-Acetyl-L-glutamate 5-semialdehyde + Orthophosphate + NADP+ <=> N-Acetyl-L-glutamate 5-phosphate + NADPH + H+ (R03443, EC 1.2.1.38). Catalysed by N-acetyl-gamma-glutamyl-phosphate reductase: S4054249_18400.
4. N-Acetyl-L-glutamate 5-semialdehyde <=> N-Acetylornithine. N-Acetylornithine + 2-Oxoglutarate <=> N-Acetyl-L-glutamate 5-semialdehyde + L-Glutamate (R02283, EC 2.6.1.11). Catalysed by acetylornithine/N-succinyldiaminopimelate aminotransferase: S4054249_01570, S4054249_22045.
5. N-Acetylornithine <=> L-Ornithine. N-Acetylornithine + H2O <=> Acetate + L-Ornithine (R00669, EC 3.5.1.16). Catalysed by acetylornithine deacetylase: S4054249_18405.

## Reaction sequence 28
1. IMP <=> Xanthosine 5'-phosphate. IMP + NAD+ + H2O <=> Xanthosine 5'-phosphate + NADH + H+ (R01130, EC 1.1.1.205). Catalysed by IMP dehydrogenase: S4054249_02330.
2. Xanthosine 5'-phosphate <=> GMP. ATP + Xanthosine 5'-phosphate + Ammonia <=> AMP + Diphosphate + GMP (R01230, EC 6.3.5.2). Catalysed by GMP synthase (glutamine-hydrolysing): guaA (S4054249_02335). Alternatively: ATP + Xanthosine 5'-phosphate + L-Glutamine + H2O <=> AMP + Diphosphate + GMP + L-Glutamate (R01231, EC 6.3.5.2). Catalysed by GMP synthase (glutamine-hydrolysing): guaA.
3. GMP <=> GDP. ATP + GMP <=> ADP + GDP (R00332, EC 2.7.4.8). Catalysed by guanylate kinase: S4054249_03385.
4. GDP <=> GTP. ATP + GDP <=> ADP + GTP (R00330, EC 2.7.4.6). Catalysed by nucleoside-diphosphate kinase: S4054249_03985.

## Reaction sequence 29
1. UMP <=> UDP. ATP + UMP <=> ADP + UDP (R00158, EC 2.7.4.22). Catalysed by uridylate kinase: S4054249_06625.
2. UDP <=> UTP. ATP + UDP <=> ADP + UTP (R00156, EC 2.7.4.6). Catalysed by nucleoside-diphosphate kinase: S4054249_03985.
3. UTP <=> CTP. ATP + UTP + Ammonia <=> ADP + Orthophosphate + CTP (R00571, EC 6.3.4.2). Catalysed by CTP synthase: pyrG (S4054249_16805). Alternatively: ATP + UTP + L-Glutamine + H2O <=> ADP + Orthophosphate + CTP + L-Glutamate (R00573, EC 6.3.4.2). Catalysed by CTP synthase: pyrG.
4. CTP <=> CDP. ATP + CDP <=> ADP + CTP (R00570, EC 2.7.4.6). Catalysed by nucleoside-diphosphate kinase: S4054249_03985.

## Reaction sequence 30
1. L-Aspartate <=> Iminoaspartate. L-Aspartate + Oxygen <=> Iminoaspartate + Hydrogen peroxide (R00481, EC 1.4.3.16). Catalysed by L-aspartate oxidase: S4054249_15665.
2. Iminoaspartate <=> Quinolinate. Quinolinate + 2 H2O + Orthophosphate <=> Iminoaspartate + Glycerone phosphate (R04292, EC 2.5.1.72). Catalysed by quinolinate synthase: S4054249_14625.
3. Quinolinate <=> Nicotinate D-ribonucleotide. Nicotinate D-ribonucleotide + Diphosphate + CO2 <=> Quinolinate + 5-Phospho-alpha-D-ribose 1-diphosphate (R03348, EC 2.4.2.19). Catalysed by nicotinate-nucleotide pyrophosphorylase (carboxylating): S4054249_03190.
4. Nicotinate D-ribonucleotide <=> Deamino-NAD+. ATP + Nicotinate D-ribonucleotide <=> Diphosphate + Deamino-NAD+ (R03005, EC 2.7.7.1, 2.7.7.18). Catalysed by nicotinate-nucleotide adenylyltransferase: S4054249_05650; bifunctional NMN adenylyltransferase/nudix hydrolase: S4054249_16265.
5. Deamino-NAD+ <=> NAD+. ATP + Deamino-NAD+ + Ammonia <=> AMP + Diphosphate + NAD+ (R00189, EC 6.3.1.5). Catalysed by NAD+ synthase: nadE (S4054249_20250).

## Reaction sequence 31
1. Pantothenate <=> D-4'-Phosphopantothenate. ATP + Pantothenate <=> ADP + D-4'-Phosphopantothenate (R03018, EC 2.7.1.33). Catalysed by type III pantothenate kinase: S4054249_00620.
2. D-4'-Phosphopantothenate <=> (R)-4'-Phosphopantothenoyl-L-cysteine. CTP + D-4'-Phosphopantothenate + L-Cysteine <=> CMP + Diphosphate + (R)-4'-Phosphopantothenoyl-L-cysteine (R04231, EC 6.3.2.5). Catalysed by phosphopantothenoylcysteine decarboxylase / phosphopantothenate---cysteine ligase: S4054249_19300.
3. (R)-4'-Phosphopantothenoyl-L-cysteine <=> Pantetheine 4'-phosphate. (R)-4'-Phosphopantothenoyl-L-cysteine <=> Pantetheine 4'-phosphate + CO2 (R03269, EC 4.1.1.36). Catalysed by phosphopantothenoylcysteine decarboxylase / phosphopantothenate---cysteine ligase: S4054249_19300.
4. Pantetheine 4'-phosphate <=> Dephospho-CoA. ATP + Pantetheine 4'-phosphate <=> Diphosphate + Dephospho-CoA (R03035, EC 2.7.7.3). Catalysed by pantetheine-phosphate adenylyltransferase: S4054249_18365.
5. Dephospho-CoA <=> CoA. ATP + Dephospho-CoA <=> ADP + CoA (R00130, EC 2.7.1.24). Catalysed by dephospho-CoA kinase: coaE (S4054249_03170).

## Reaction sequence 32
1. Pimeloyl-[acyl-carrier protein] <=> 8-Amino-7-oxononanoate. Pimeloyl-[acyl-carrier protein] + L-Alanine <=> 8-Amino-7-oxononanoate + Acyl-carrier protein + CO2 (R10124, EC 2.3.1.47). Catalysed by 8-amino-7-oxononanoate synthase: S4054249_09640.
2. New starting compound: Pimeloyl-CoA <=> 8-Amino-7-oxononanoate. Pimeloyl-CoA + L-Alanine <=> 8-Amino-7-oxononanoate + CoA + CO2 (R03210, EC 2.3.1.47). Catalysed by 8-amino-7-oxononanoate synthase: S4054249_09640.
3. 8-Amino-7-oxononanoate <=> 7,8-Diaminononanoate. S-Adenosyl-L-methionine + 8-Amino-7-oxononanoate <=> S-Adenosyl-4-methylthio-2-oxobutanoate + 7,8-Diaminononanoate (R03231, EC 2.6.1.62). Catalysed by adenosylmethionine---8-amino-7-oxononanoate aminotransferase: S4054249_09630.
4. 7,8-Diaminononanoate <=> Dethiobiotin. ATP + 7,8-Diaminononanoate + CO2 <=> ADP + Orthophosphate + Dethiobiotin (R03182, EC 6.3.3.3). Catalysed by dethiobiotin synthetase: bioD (S4054249_09650).
5. Dethiobiotin <=> Biotin. Dethiobiotin + Sulfur donor + 2 S-Adenosyl-L-methionine + 2 e- + 2 H+ <=> Biotin + 2 L-Methionine + 2 5'-Deoxyadenosine (R01078, EC 2.8.1.6). Catalysed by biotin synthase: S4054249_09635.

## Reaction sequence 33
1. IMP <=> N6-(1,2-Dicarboxyethyl)-AMP. GTP + IMP + L-Aspartate <=> GDP + Orthophosphate + N6-(1,2-Dicarboxyethyl)-AMP (R01135, EC 6.3.4.4). Catalysed by adenylosuccinate synthase: S4054249_04115.
2. N6-(1,2-Dicarboxyethyl)-AMP <=> AMP. N6-(1,2-Dicarboxyethyl)-AMP <=> Fumarate + AMP (R01083, EC 4.3.2.2). Catalysed by adenylosuccinate lyase: S4054249_09365.
3. AMP <=> ADP. ATP + AMP <=> 2 ADP (R00127, EC 2.7.4.3). Catalysed by adenylate kinase: S4054249_12270.
4. ADP <=> ATP. ATP + NDP <=> ADP + Nucleoside triphosphate (R00331, EC 2.7.4.6). Catalysed by nucleoside-diphosphate kinase: S4054249_03985.

## Reaction sequence 34
1. L-Arginine <=> Agmatine. L-Arginine <=> Agmatine + CO2 (R00566, EC 4.1.1.19). Catalysed by arginine decarboxylase: S4054249_00805.
2. Agmatine <=> Putrescine. Agmatine + H2O <=> Putrescine + Urea (R01157, EC 3.5.3.11). Catalysed by agmatinase: S4054249_21810.
3. New starting compound: S-Adenosyl-L-methionine <=> S-Adenosylmethioninamine. S-Adenosyl-L-methionine + H+ <=> S-Adenosylmethioninamine + CO2 (R00178, EC 4.1.1.50). Catalysed by S-adenosylmethionine decarboxylase: S4054249_01595, S4054249_02675.
4. S-Adenosylmethioninamine + Putrescine <=> Spermidine. S-Adenosylmethioninamine + Putrescine <=> 5'-Methylthioadenosine + Spermidine (R01920, EC 2.5.1.16). Catalysed by spermidine synthase: S4054249_00800, S4054249_02670, S4054249_07760.

## Reaction sequence 35
1. D-Ribulose 5-phosphate <=> D-Arabinose 5-phosphate. D-Arabinose 5-phosphate <=> D-Ribulose 5-phosphate (R01530, EC 5.3.1.13). Catalysed by arabinose-5-phosphate isomerase: S4054249_19035.
2. D-Arabinose 5-phosphate <=> 3-Deoxy-D-manno-octulosonate 8-phosphate. 3-Deoxy-D-manno-octulosonate 8-phosphate + Orthophosphate <=> Phosphoenolpyruvate + D-Arabinose 5-phosphate + H2O (R03254, EC 2.5.1.55). Catalysed by 2-dehydro-3-deoxyphosphooctonate aldolase (KDO 8-P synthase): S4054249_17675.
3. 3-Deoxy-D-manno-octulosonate 8-phosphate <=> 3-Deoxy-D-manno-octulosonate. 3-Deoxy-D-manno-octulosonate 8-phosphate + H2O <=> 3-Deoxy-D-manno-octulosonate + Orthophosphate (R03350, EC 3.1.3.45). Catalysed by 3-deoxy-D-manno-octulosonate 8-phosphate phosphatase (KDO 8-P phosphatase): S4054249_19040.
4. 3-Deoxy-D-manno-octulosonate <=> CMP-3-deoxy-D-manno-octulosonate. CTP + 3-Deoxy-D-manno-octulosonate <=> Diphosphate + CMP-3-deoxy-D-manno-octulosonate (R03351, EC 2.7.7.38). Catalysed by 3-deoxy-manno-octulosonate cytidylyltransferase (CMP-KDO synthetase): S4054249_11555.

## Reaction sequence 36 (genes listed for only part of it)
1. L-Histidine <=> Urocanate. L-Histidine <=> Urocanate + Ammonia (R01168, EC 4.3.1.3). Catalysed by histidine ammonia-lyase: S4054249_10995, S4054249_13840.
2. Urocanate <=> 4-Imidazolone-5-propanoate. 4-Imidazolone-5-propanoate <=> Urocanate + H2O (R02914, EC 4.2.1.49). Catalysed by urocanate hydratase: S4054249_10990.
3. 4-Imidazolone-5-propanoate <=> N-Formimino-L-glutamate. 4-Imidazolone-5-propanoate + H2O <=> N-Formimino-L-glutamate (R02288, EC 3.5.2.7). Catalysed by imidazolonepropionase: S4054249_01260.
4. N-Formimino-L-glutamate <=> N-Formyl-L-glutamate. Reaction R02286. No gene is listed for this step.
5. N-Formyl-L-glutamate <=> L-Glutamate. Reaction R00525. No gene is listed for this step.
* Alternative to steps 4-5: N-Formimino-L-glutamate <=> L-Glutamate. N-Formimino-L-glutamate + H2O <=> L-Glutamate + Formamide (R02285, EC 3.5.3.8). Catalysed by formiminoglutamase: S4054249_01270.

## Reaction sequence 37
1. beta-D-Glucose 6-phosphate <=> D-Glucono-1,5-lactone 6-phosphate. Reaction R02736 (S4054249_08715), as in step 1 of reaction sequence 6.
2. D-Glucono-1,5-lactone 6-phosphate <=> 6-Phospho-D-gluconate. Reaction R02035 (S4054249_08720), as in step 2 of reaction sequence 6.
3. 6-Phospho-D-gluconate <=> 2-Dehydro-3-deoxy-6-phospho-D-gluconate. 6-Phospho-D-gluconate <=> 2-Dehydro-3-deoxy-6-phospho-D-gluconate + H2O (R02036, EC 4.2.1.12). Catalysed by phosphogluconate dehydratase: S4054249_12285.
4. 2-Dehydro-3-deoxy-6-phospho-D-gluconate <=> D-Glyceraldehyde 3-phosphate + Pyruvate (R05605, EC 4.1.2.14). Catalysed by 2-dehydro-3-deoxyphosphogluconate aldolase / (4S)-4-hydroxy-2-oxoglutarate aldolase: S4054249_12280.

## Reaction sequence 38
1. Sulfate <=> Adenylyl sulfate. ATP + Sulfate <=> Diphosphate + Adenylyl sulfate (R00529, EC 2.7.7.4). Catalysed by sulfate adenylyltransferase subunit 1: S4054249_19620; sulfate adenylyltransferase subunit 2: S4054249_19615.
2. Adenylyl sulfate <=> 3'-Phosphoadenylyl sulfate. ATP + Adenylyl sulfate <=> ADP + 3'-Phosphoadenylyl sulfate (R00509, EC 2.7.1.25). Catalysed by adenylylsulfate kinase: S4054249_19630.
3. 3'-Phosphoadenylyl sulfate <=> Sulfite. Thioredoxin + 3'-Phosphoadenylyl sulfate <=> Thioredoxin disulfide + Sulfite + Adenosine 3',5'-bisphosphate (R02021, EC 1.8.4.8). Catalysed by phosphoadenosine phosphosulfate reductase: S4054249_19715.
4. Sulfite <=> Hydrogen sulfide. Hydrogen sulfide + 3 NADP+ + 3 H2O <=> Sulfite + 3 NADPH + 3 H+ (R00858, EC 1.8.1.2). Catalysed by sulfite reductase (NADPH) flavoprotein alpha-component: S4054249_07910, S4054249_19725; sulfite reductase (NADPH) hemoprotein beta-component: S4054249_19720.

## Reaction sequence 39
1. Glycine + Lipoylprotein <=> [Protein]-S8-aminomethyldihydrolipoyllysine + CO2 (R03425, EC 1.4.4.2). Catalysed by glycine cleavage system P protein (glycine dehydrogenase): S4054249_02585.
2. [Protein]-S8-aminomethyldihydrolipoyllysine + Tetrahydrofolate <=> Dihydrolipoylprotein + 5,10-Methylenetetrahydrofolate + Ammonia (R04125, EC 2.1.2.10). Catalysed by glycine cleavage system T protein (aminomethyltransferase): gcvT (S4054249_02575).
3. Dihydrolipoylprotein <=> Lipoylprotein. Dihydrolipoylprotein + NAD+ <=> Lipoylprotein + NADH + H+ (R03815, EC 1.8.1.4). Catalysed by dihydrolipoyl dehydrogenase: S4054249_02430, S4054249_23505.
4. From the substrate of step 2: Glycine + Tetrahydrofolate <=> Ammonia + 5,10-Methylenetetrahydrofolate. Glycine + Tetrahydrofolate + NAD+ <=> 5,10-Methylenetetrahydrofolate + Ammonia + CO2 + NADH + H+ (R01221, EC 1.4.1.27). Catalysed by glycine cleavage system P protein (glycine dehydrogenase): S4054249_02585; dihydrolipoyl dehydrogenase: S4054249_02430, S4054249_23505; glycine cleavage system T protein (aminomethyltransferase): gcvT; glycine cleavage system H protein: S4054249_02580.

## Reaction sequence 40
1. 3-Methyl-2-oxobutanoic acid + Acetyl-CoA <=> alpha-Isopropylmalate. alpha-Isopropylmalate + CoA <=> Acetyl-CoA + 3-Methyl-2-oxobutanoic acid + H2O (R01213, EC 2.3.3.13). Catalysed by 2-isopropylmalate synthase: S4054249_19895.
2. alpha-Isopropylmalate => (2R,3S)-3-Isopropylmalate. alpha-Isopropylmalate <=> 2-Isopropylmaleate + H2O (R03968, EC 4.2.1.33). Catalysed by 3-isopropylmalate/(R)-2-methylmalate dehydratase large subunit: S4054249_19885; 3-isopropylmalate/(R)-2-methylmalate dehydratase small subunit: S4054249_19880. Then: (2R,3S)-3-Isopropylmalate <=> 2-Isopropylmaleate + H2O (R04001, EC 4.2.1.33). Catalysed by 3-isopropylmalate/(R)-2-methylmalate dehydratase large subunit: S4054249_19885; 3-isopropylmalate/(R)-2-methylmalate dehydratase small subunit: S4054249_19880.
3. (2R,3S)-3-Isopropylmalate <=> 4-Methyl-2-oxopentanoate. (2R,3S)-3-Isopropylmalate + NAD+ <=> (2S)-2-Isopropyl-3-oxosuccinate + NADH + H+ (R04426, EC 1.1.1.85). Catalysed by 3-isopropylmalate dehydrogenase: S4054249_19890. Then: 4-Methyl-2-oxopentanoate + CO2 <=> (2S)-2-Isopropyl-3-oxosuccinate (R01652). Non-enzymatic.

## Reaction sequence 41 (genes listed for only part of it)
1. Acetyl-CoA <=> Malonyl-CoA. ATP + Acetyl-CoA + HCO3- <=> ADP + Orthophosphate + Malonyl-CoA (R00742, EC 6.4.1.2). Catalysed by acetyl-CoA carboxylase, biotin carboxylase subunit: S4054249_01825; acetyl-CoA carboxylase carboxyl transferase subunit alpha: S4054249_06695; acetyl-CoA carboxylase carboxyl transferase subunit beta: S4054249_17085; acetyl-CoA carboxylase biotin carboxyl carrier protein: S4054249_01830.
2. Malonyl-CoA <=> Malonyl-[acyl-carrier protein]. Malonyl-CoA + Acyl-carrier protein <=> CoA + Malonyl-[acyl-carrier protein] (R01626, EC 2.3.1.39). Catalysed by [acyl-carrier-protein] S-malonyltransferase: S4054249_14455.
3. From the substrate of step 1: Acetyl-CoA <=> Acetyl-[acyl-carrier protein]. Reaction R01624. No gene is listed for this step.
4. Acetyl-[acyl-carrier protein] + Malonyl-[acyl-carrier protein] <=> Acetoacetyl-[acp]. Reaction R04355 (S4054249_00665, S4054249_08645, S4054249_13820, S4054249_14440), as in step 1 of reaction sequence 1.
* Alternative to steps 3-4: Acetyl-CoA + Malonyl-[acyl-carrier protein] <=> Acetoacetyl-[acp]. Acetyl-CoA + Malonyl-[acyl-carrier protein] <=> Acetoacetyl-[acp] + CoA + CO2 (R10707, EC 2.3.1.180). Catalysed by 3-oxoacyl-[acyl-carrier-protein] synthase III: S4054249_21705; acetoacetyl-[acyl-carrier protein] synthase: S4054249_09260.

## Reaction sequence 42
1. D-Glucose 1-phosphate <=> dTDP-glucose. dTTP + D-Glucose 1-phosphate <=> Diphosphate + dTDP-glucose (R02328, EC 2.7.7.24). Catalysed by glucose-1-phosphate thymidylyltransferase: S4054249_18525.
2. dTDP-glucose <=> dTDP-4-oxo-6-deoxy-D-glucose. dTDP-glucose <=> dTDP-4-oxo-6-deoxy-D-glucose + H2O (R06513, EC 4.2.1.46). Catalysed by dTDP-glucose 4,6-dehydratase: S4054249_06275, S4054249_18515.
3. dTDP-4-oxo-6-deoxy-D-glucose <=> dTDP-4-dehydro-beta-L-rhamnose (R06514, EC 5.1.3.13). Catalysed by dTDP-4-dehydrorhamnose 3,5-epimerase: S4054249_18520.
4. dTDP-4-dehydro-beta-L-rhamnose <=> dTDP-L-rhamnose. dTDP-L-rhamnose + NADP+ <=> dTDP-4-dehydro-beta-L-rhamnose + NADPH + H+ (R02777, EC 1.1.1.133). Catalysed by dTDP-4-dehydrorhamnose reductase: S4054249_18510.

## Reaction sequence 43 (genes listed for only part of it)
1. D-Glucose 1-phosphate <=> UDP-glucose. UTP + D-Glucose 1-phosphate <=> Diphosphate + UDP-glucose (R00289, EC 2.7.7.9). Catalysed by UTP--glucose-1-phosphate uridylyltransferase: S4054249_03325.
2. UDP-glucose <=> Amylose. Reaction R00292. No gene is listed for this step.

Name of this pathway: Metabolic pathways - Pseudoalteromonas luteoviolacea
KEGG pathway plz01100
